One subsystem of Lactobacillus sakei strain FLEC01 (Tjmoutinho/Lactobacillus), a genome-scale metabolic model of Latilactobacillus sakei: 21 reactions and 26 genes.
The model file names no subsystems; reactions are grouped by the subsystem or pathway that their identifiers have in BiGG, VMH, KEGG or MetaCyc, so a group may be only a fragment of its pathway.

1. ITP:oxaloacetate carboxy-lyase (adding ITP; phosphoenolpyruvate-forming), EC 4.1.1.32
   Oxaloacetate + ITP <-> CO2 + Phosphoenolpyruvate + IDP  (cytosol)
   Genes: 1599__SBML_DOTESBML_DOT__peg_._691

2. ATP:pyruvate 2-O-phosphotransferase, EC 2.7.1.40
   ATP + Pyruvate <-> ADP + Phosphoenolpyruvate + H+  (cytosol)
   Genes: 1599__SBML_DOTESBML_DOT__peg_._1034

3. 2-phospho-D-glycerate hydro-lyase (phosphoenolpyruvate-forming), EC 4.2.1.11
   2-Phospho-D-glycerate <-> H2O + Phosphoenolpyruvate  (cytosol)
   Genes: 1599__SBML_DOTESBML_DOT__peg_._613

4. Salicin 6-phosphate glucohydrolase, EC 3.2.1.86
   H2O + Salicin-6P -> beta-D-Glucose 6-phosphate + Saligenin  (cytosol)
   Genes: (1599__SBML_DOTESBML_DOT__peg_._1541 or 1599__SBML_DOTESBML_DOT__peg_._248 or 1599__SBML_DOTESBML_DOT__peg_._249) or (1599__SBML_DOTESBML_DOT__peg_._1541 or 1599__SBML_DOTESBML_DOT__peg_._248 or 1599__SBML_DOTESBML_DOT__peg_._249)

5. beta-D-Glucose 6-phosphate ketol-isomerase, EC 5.3.1.9
   beta-D-Glucose 6-phosphate <-> D-fructose-6-phosphate  (cytosol)
   Genes: 1599__SBML_DOTESBML_DOT__peg_._1186

6. ATP:beta-D-glucose 6-phosphotransferase, EC 2.7.1.1, 2.7.1.2
   ATP + beta-D-Glucose <-> ADP + H+ + beta-D-Glucose 6-phosphate  (cytosol)
   Genes: 1599__SBML_DOTESBML_DOT__peg_._1344

7. alpha-D-Glucose 6-phosphate ketol-isomerase, EC 5.1.3.15, 5.3.1.9
   D-glucose-6-phosphate <-> beta-D-Glucose 6-phosphate  (cytosol)
   Genes: 1599__SBML_DOTESBML_DOT__peg_._1186

8. D-Glyceraldehyde-3-phosphate:NAD+ oxidoreductase(phosphorylating), EC 1.2.1.12, 1.2.1.59
   NAD + Phosphate + Glyceraldehyde3-phosphate <-> NADH + H+ + 1,3-Bisphospho-D-glycerate  (cytosol)
   Genes: 1599__SBML_DOTESBML_DOT__peg_._610

9. ATP:3-phospho-D-glycerate 1-phosphotransferase, EC 2.7.2.3
   ATP + 3-Phosphoglycerate <-> ADP + 1,3-Bisphospho-D-glycerate  (cytosol)
   Genes: 1599__SBML_DOTESBML_DOT__peg_._611

10. 3-phospho-D-glycerate 1,2-phosphomutase, EC 5.4.2.1, 5.4.2.4
   H+ + 1,3-Bisphospho-D-glycerate <-> DPG  (cytosol)
   Genes: 1599__SBML_DOTESBML_DOT__peg_._543

11. GTP:oxaloacetate carboxy-lyase (adding GTP;phosphoenolpyruvate-forming), EC 4.1.1.32
   Oxaloacetate + GTP -> CO2 + GDP + Phosphoenolpyruvate  (cytosol)
   Genes: 1599__SBML_DOTESBML_DOT__peg_._691

12. (S)-Lactate:NAD+ oxidoreductase, EC 1.1.1.27
   NAD + L-Lactate <-> NADH + Pyruvate + H+  (cytosol)
   Genes: (1599__SBML_DOTESBML_DOT__peg_._1617 or 1599__SBML_DOTESBML_DOT__peg_._468) or (1599__SBML_DOTESBML_DOT__peg_._1617 or 1599__SBML_DOTESBML_DOT__peg_._468)

13. pyruvate:thiamin diphosphate acetaldehydetransferase (decarboxylating), EC 1.2.4.1, 2.2.1.6, 4.1.1.1
   Pyruvate + TPP + H+ -> CO2 + 2-Hydroxyethyl-ThPP  (cytosol)
   Genes: 1599__SBML_DOTESBML_DOT__peg_._985 or (1599__SBML_DOTESBML_DOT__peg_._1086 and 1599__SBML_DOTESBML_DOT__peg_._1087)

14. 2-(alpha-Hydroxyethyl)thiamine diphosphate:lipoamide, EC 1.2.4.1
   Lipoamide + 2-Hydroxyethyl-ThPP <-> TPP + S-Acetyldihydrolipoamide  (cytosol)
   Genes: 1599__SBML_DOTESBML_DOT__peg_._1086 and 1599__SBML_DOTESBML_DOT__peg_._1087

15. acetyl-CoA:enzyme N6-(dihydrolipoyl)lysine S-acetyltransferase, EC 2.3.1.12
   Acetyl-CoA + Dihydrolipoamide <-> CoA + S-Acetyldihydrolipoamide  (cytosol)
   Genes: 1599__SBML_DOTESBML_DOT__peg_._1085

16. D-glyceraldehyde-3-phosphate aldose-ketose-isomerase, EC 5.3.1.1
   Glyceraldehyde3-phosphate <-> Glycerone-phosphate  (cytosol)
   Genes: 1599__SBML_DOTESBML_DOT__peg_._612

17. D-Glucose-1-phosphate:D-glucose-1-phosphate 6-phosphotransferase, EC 2.7.1.41
   2 H+ + 2 Glucose-1-phosphate <-> D-Glucose + alpha-D-glucose-1,6-biphosphate  (cytosol)
   Genes: 1599__SBML_DOTESBML_DOT__peg_._316

18. D-glucose 1-epimerase, EC 5.1.3.3
   D-Glucose <-> beta-D-Glucose  (cytosol)
   Genes: 1599__SBML_DOTESBML_DOT__peg_._774

19. Arbutin 6-phosphate glucohydrolase, EC 3.2.1.86
   H2O + Arbutin-6P -> Quinol + beta-D-Glucose 6-phosphate  (cytosol)
   Genes: (1599__SBML_DOTESBML_DOT__peg_._1541 or 1599__SBML_DOTESBML_DOT__peg_._248 or 1599__SBML_DOTESBML_DOT__peg_._249) or (1599__SBML_DOTESBML_DOT__peg_._1541 or 1599__SBML_DOTESBML_DOT__peg_._248 or 1599__SBML_DOTESBML_DOT__peg_._249)

20. 2-Phospho-D-glycerate 2,3-phosphomutase, EC 5.4.2.1, 5.4.2.11, 5.4.2.12
   2-Phospho-D-glycerate <-> 3-Phosphoglycerate  (cytosol)
   Genes: 1599__SBML_DOTESBML_DOT__peg_._114 or 1599__SBML_DOTESBML_DOT__peg_._214

21. Ethanol:NAD+ oxidoreductase, EC 1.1.1.1, 1.1.1.71
   NAD + Ethanol <-> NADH + H+ + Acetaldehyde  (cytosol)
   Genes: (1599__SBML_DOTESBML_DOT__peg_._1719 or 1599__SBML_DOTESBML_DOT__peg_._403 or 1599__SBML_DOTESBML_DOT__peg_._568 or 1599__SBML_DOTESBML_DOT__peg_._929) or (1599__SBML_DOTESBML_DOT__peg_._1719 or 1599__SBML_DOTESBML_DOT__peg_._403 or 1599__SBML_DOTESBML_DOT__peg_._568 or 1599__SBML_DOTESBML_DOT__peg_._929)

Subsystem: Glycolysis / Gluconeogenesis